# Cardiolipin Biosynthesis CL(10:0/15:0/22:1(11Z)/23:1(11Z)) (SMP0004087, PW004885)

Organism: Saccharomyces cerevisiae
Category: Metabolite Pathway / Metabolic

## Description
The biosynthesis of cardiolipin (CL) begins in the endoplasmic reticulum. Glycerone phosphate interacts with an NADPH resulting in the release of NADP and glycerol 3-phosphate. Glycerol 3-phosphate reacts with glycerol-3-phosphate O-acyltransferase resulting in the release of 1-acyl-sn-glycerol 3-phosphate (lysophosphatidic acid or LysoPA). The resulting compound reacts with an acyl-CoA via lysophosphatidate acyltransferase, resulting in the release of a phosphatidic acid (PA or 1,2-diacyl-sn-glycerol 3-phosphate). Phosphatidic acid is transported to the mitochondrial outer membrane. Once in, it gets transported into the mitochondrial inner membrane. The phosphatidic acid reacts with cytidine triphosphate through a phosphatidate cytidyltransferase resulting in the release of a CDP-diacylglycerol (CDP-DG). The resulting compound reacts with a glycerol 3-phosphate through a CDP-diacylglycerol-glycerol-3-phosphate 3-phosphatidyltransferase resulting in the release of cytidine monophosphate and phosphatidylglycerophosphate (PGP). PGP reacts with phosphatidylglycerophosphatase GEP4 resulting in the release of phosphatidylglycerol (PG). PG reacts with a CDP-DG through a cardiolipin synthase resulting in the release of CL and cytidine monophosphate. Cardiolipin remodelling begins with the removal of an acyl chain to form 1-monolysocardiolipin (1-MLCL) via the lipase Cld1p. This is followed by the enzyme Taz1p transferring an acyl chain from a phospholipid (e.g. phosphatidylcholine) to reform cardiolipin.

## Reactions and transport
1. Hydrogen Ion + Glycerone phosphate + NADPH => NADP + Glycerol 3-phosphate
2. (2E)-Hexadecenoyl-CoA + Glycerol 3-phosphate => Coenzyme A + 1-palmitoylglycerol 3-phosphate; catalysed by Glycerol-3-phosphate O-acyltransferase (GPT2, SCT1)
3. Palmityl-CoA + 1-palmitoylglycerol 3-phosphate => Coenzyme A + PA(10:0/15:0); catalysed by oleoyl-CoA: lysophosphatidate acyltransferase (LOA1, ALE1, TGL4, SLC1, TGL5)
4. Transport: PA(10:0/15:0) [Endoplasmic Reticulum] => PA(10:0/15:0) [Mitochondrial Outer Membrane]; transporter: ERMES COMPLEX (MMM1, MDM12, MDM10, MDM34)
5. Transport: PA(10:0/15:0) [Mitochondrial Outer Membrane] => PA(10:0/15:0) [Inner Membrane]; transporter: Ups1/Mdm35p heterodimer (UPS1, MDM35)
6. PA(10:0/15:0) + Cytidine triphosphate + Hydrogen Ion => CDP-DG(10:0/15:0) + Pyrophosphate; catalysed by Phosphatidate cytidylyltransferase (CDS1, TAM41); EC 2.7.7.41
7. CDP-DG(10:0/15:0) + Glycerol 3-phosphate => Cytidine monophosphate + PGP(16:0/16:0) + Hydrogen Ion; catalysed by CDP-diacylglycerol--glycerol-3-phosphate 3-phosphatidyltransferase (PGS1); EC 2.7.8.5
8. Water + PGP(16:0/16:0) => PG(16:0/16:0) + Phosphate; catalysed by Phosphatidylglycerophosphatase GEP4, mitochondrial (GEP4); EC 3.1.3.27
9. PG(16:0/16:0) + CDP-DG(16:0/16:0) => Cytidine monophosphate + Hydrogen Ion + CL(10:0/15:0/22:1(11Z)/23:1(11Z)); catalysed by Cardiolipin synthase (CMP-forming) (CRD1); EC 2.7.8.41
10. CL(10:0/15:0/22:1(11Z)/23:1(11Z)) => CL(10:0/15:0/22:1(11Z)/23:1(11Z)) (the change is not specified)
11. CL(10:0/15:0/22:1(11Z)/23:1(11Z)) => 1-MLCL(0:0/16:0/16:0/16:0); catalysed by lipase Cldp1 (CENPK1137D_3078)
12. 1-MLCL(0:0/16:0/16:0/16:0) => 2-MLCL(16:0/16:0/16:0/0:0)
13. 2-MLCL(16:0/16:0/16:0/0:0) => 2-MLCL(16:0/16:0/16:0/0:0) (the change is not specified)
14. 2-MLCL(16:0/16:0/16:0/0:0) => CL(10:0/15:0/22:1(11Z)/23:1(11Z)); catalysed by transacylase Taz1p (CENPK1137D_1833)

## Proteins
Glycerol-3-phosphate O-acyltransferase 2 (GPT2, P36148); Glycerol-3-phosphate O-acyltransferase 1 (SCT1, P32784); acyl-CoA:lyso-phospholipid acyltransferase (ALE1, Q08548); Probable 1-acyl-sn-glycerol-3-phosphate acyltransferase (SLC1, P33333); Lipase 4 (TGL4, P36165); Lysophosphatidic acid:oleoyl-CoA acyltransferase 1 (LOA1, Q06508); Lipase 5 (TGL5, Q12043); CDP-diacylglycerol--glycerol-3-phosphate 3-phosphatidyltransferase (PGS1, P25578); Phosphatidate cytidylyltransferase, mitochondrial (TAM41, P53230); Phosphatidylglycerophosphatase GEP4, mitochondrial (GEP4, P38812); Protein UPS1, mitochondrial (UPS1, Q05776); Mitochondrial distribution and morphology protein 34 (MDM34, P53083); Phosphatidate cytidylyltransferase (CDS1, P38221); Mitochondrial distribution and morphology protein 35 (MDM35, O60200); Maintenance of mitochondrial morphology protein 1 (MMM1, P41800); Mitochondrial distribution and morphology protein 10 (MDM10, P18409); Mitochondrial distribution and morphology protein 12 (MDM12, Q92328); Cardiolipin synthase (CMP-forming) (CRD1, Q07560); lipase Cldp1 (CENPK1137D_3078, N1P9W4); transacylase Taz1p (CENPK1137D_1833, N1NWI7)

## Metabolites
(2E)-Hexadecenoyl-CoA; 1-MLCL(0:0/16:0/16:0/16:0); 1-palmitoylglycerol 3-phosphate; 2-MLCL(16:0/16:0/16:0/0:0); CDP-DG(10:0/15:0); CDP-DG(16:0/16:0); CL(10:0/15:0/22:1(11Z)/23:1(11Z)); Coenzyme A; Cytidine monophosphate; Cytidine triphosphate; Glycerol 3-phosphate; Glycerone phosphate; Hydrogen Ion; NADP; NADPH; PA(10:0/15:0); PG(16:0/16:0); PGP(16:0/16:0); Palmityl-CoA; Phosphate; Pyrophosphate; Water

## References
PMID 8196651, PMID 7961476, PMID 15210723, PMID 7476212, PMID 8789261, PMID 9169874, PMID 11544256, PMID 8196765, PMID 24374639, PMID 7608137, PMID 1332308, PMID 8972579, PMID 8203164